Alanine and Aspartate Metabolism in an organism or community that the file does not name
Subsystem of SRR9275057.asm1 (Gibbons-Lab/2021_microbiome_course_data), a genome-scale metabolic model of an organism or community that the file does not name. It holds 9 reactions and 15 genes.
The model file names no subsystems; reactions are grouped by the subsystem or pathway that their identifiers have in BiGG, VMH, KEGG or MetaCyc, so a group may be only a fragment of its pathway.

1. Alanine racemase, EC 5.1.1.1
   L-Alanine ⇌ D-Alanine  (cytosol)
   Genes: k141_160_58 or k141_64_26

2. L-alanine transaminase, EC 2.6.1.2
   2-Oxoglutarate + L-Alanine ⇌ L-Glutamate + Pyruvate  (cytosol)
   Genes: k141_151_40 or k141_160_61 or k141_50_7 or k141_69_1

3. Aspartate transaminase, EC 2.6.1.1
   2-Oxoglutarate + L-Aspartate ⇌ L-Glutamate + Oxaloacetate  (cytosol)
   Genes: k141_151_40 or k141_160_61 or k141_69_1 or k141_79_24

4. L-asparaginase, EC 3.5.1.1, 3.5.1.38, 3.5.5.4
   L-Asparagine + H2O → L-Aspartate + Ammonium  (periplasm)
   Genes: k141_162_38 or k141_35_92

5. L-asparaginase, EC 3.5.1.1, 3.5.1.38, 3.5.5.4
   L-Asparagine + H2O → L-Aspartate + Ammonium  (cytosol)
   Genes: k141_121_24 or k141_162_38 or k141_35_92 or k141_99_36

6. Asparagine synthase (glutamine-hydrolysing), EC 6.3.5.4
   L-Aspartate + ATP + L-Glutamine + H2O → AMP + L-Asparagine + L-Glutamate + H+ + Diphosphate  (cytosol)
   Genes: k141_121_24 or k141_50_3

7. Asparagine synthetase, EC 6.3.1.1, 6.3.5.4
   L-Aspartate + ATP + Ammonium → AMP + L-Asparagine + H+ + Diphosphate  (cytosol)
   Genes: k141_113_15 or k141_35_92 or k141_50_3

8. L-aspartate oxidase, EC 1.4.3.16, 1.4.3.2
   L-Aspartate + H2O + O2 → Hydrogen peroxide + Ammonium + Oxaloacetate  (cytosol)
   Genes: k141_70_144

9. L-aspartase, EC 4.3.1.1
   L-Aspartate → Fumarate + Ammonium  (cytosol)
   Genes: k141_160_46